Gut microbiome atlas model msp_0412: D-Arginine and D-ornithine metabolism
Organism: [Bacteroides] sp. CAG:144 (metagenomic species pangenome msp_0412)
3 reactions.
The model file names no subsystems; reactions are grouped by the subsystem or pathway that their identifiers have in BiGG, VMH, KEGG or MetaCyc, so a group may be only a fragment of its pathway.

1. D-threo-2,4-diaminopentanoate:NADP+ oxidoreductase(phosphorylating), EC 1.2.1.12, 1.4.1.12
   H2O + NADP + 2,4-Diaminopentanoate ⇌ NADPH + NH3 + H+ + 2-Amino-4-oxopentanoate  (cytosol)

2. D-Ornithine:2-oxoglutarate aminotransferase, EC 2.6.1.21
   D-Ornithine + 2-Oxo acid ⇌ H+ + 2-Oxo-5-aminovalerate + D-Amino acid  (cytosol)

3. D-Arginine:2-oxoglutarate aminotransferase, EC 2.6.1.21
   D-Arginine + 2-Oxo acid ⇌ H+ + 2-Oxo-5-guanidinopentanoate + D-Amino acid  (cytosol)